Glycine and Serine Metabolism in Clostridioides difficile R20291
Subsystem of Clostridium difficile R20291 (cgj-tang/MAMBO_MCMC_run), a genome-scale metabolic model of Clostridioides difficile R20291. It holds 5 reactions and 7 genes.
The model file names no subsystems; reactions are grouped by the subsystem or pathway that their identifiers have in BiGG, VMH, KEGG or MetaCyc, so a group may be only a fragment of its pathway.

1. Alanine glyoxylate aminotransferase (irreversible), EC 2.6.1.44
   L-alanine + glyoxylate => Glycine + pyruvate  (cytosol)
   Genes: 645463.20.peg.918 [g95]

2. glycine hydroxymethyltransferase, reversible, EC 2.1.2.1
   L-serine + 5,6,7,8-Tetrahydrofolate <=> Glycine + Water + 5,10-Methylenetetrahydrofolate  (cytosol)
   Genes: 645463.20.peg.2810 [g403] or 645463.20.peg.2926 [g404]

3. phosphoserine transaminase, EC 2.6.1.52
   3-phosphonatooxypyruvate(3-) + L-glutamate(1-) => 2-Oxoglutarate + O-Phospho-L-serine  (cytosol)
   Genes: 645463.20.peg.2612 [g643]

4. phosphoserine phosphatase (L-serine), EC 3.1.3.3
   Water + O-Phospho-L-serine => hydrogenphosphate + L-serine  (cytosol)
   Genes: 645463.20.peg.340 [g644] or 645463.20.peg.907 [g645]

5. L-threonine dehydrogenase, EC 1.1.1.103
   Nicotinamide adenine dinucleotide + L-threonine => L-2-amino-3-oxobutanoic acid + proton + Nicotinamide adenine dinucleotide - reduced  (cytosol)
   Genes: 645463.20.peg.1825 [g705]